Model Exported from COBRA Toolbox (emilpaulitz/PCM): MetaCyc:L-leucine biosynthesis
Organism: an organism or community that the file does not name
6 reactions and 9 genes.

1. L-Leucine:2-oxoglutarate aminotransferase (R01090), EC 2.6.1.42
   alpha-Ketoglutarate, 2-Oxoglutarate + L-Leucine <-> Glutamate + 4-Methyl-2-oxopentanoate  (chloroplast)
   Genes: LOC117918734

2. acetyl-CoA:3-methyl-2-oxobutanoate C-acetyltransferase (thioester-hydrolysing, carboxymethyl-forming); (R01213), EC 2.3.3.13
   H2O, water + [FA0705] CoA 2:0 [Acetyl coenzyme A] + 3-Methyl-2-oxobutanoate -> CoA + H+, proton + alpha-Isopropylmalate  (chloroplast)
   Genes: LOC117914643 or lcl_NC_048435.1_prot_XP_034685948.1_1668 or lcl_NC_048435.1_prot_XP_034685949.1_1669

3. 2-Isopropylmalate hydro-lyase (R03968), EC 4.2.1.33
   2 H+, proton + alpha-Isopropylmalate <-> H2O, water + 2-Isopropylmaleate  (chloroplast)
   Genes: At2g43090 and (lcl_NC_048435.1_prot_XP_034684960.1_1139 or lcl_NC_048435.1_prot_XP_034684961.1_1140 or lcl_NC_048438.1_prot_XP_034693443.1_192)

4. 3-Isopropylmalate hydro-lyase (R04001), EC 4.2.1.33
   2 H+, proton + (2R,3S)-3-Isopropylmalate <-> H2O, water + 2-Isopropylmaleate  (chloroplast)
   Genes: At2g43090 and (lcl_NC_048435.1_prot_XP_034684960.1_1139 or lcl_NC_048435.1_prot_XP_034684961.1_1140 or lcl_NC_048438.1_prot_XP_034693443.1_192)

5. (2R,3S)-3-isopropylmalate:NAD+ oxidoreductase (R04426), EC 1.1.1.85
   NAD+ + H+, proton + (2R,3S)-3-Isopropylmalate -> NADH + (2S)-2-Isopropyl-3-oxosuccinate  (chloroplast)
   Genes: lcl_NC_048442.1_prot_XP_034702459.1_555

6. 2-Oxo-4-methyl-3-carboxypentanoate decarboxylation (R01652), EC 1.1.1.85
   (2S)-2-Isopropyl-3-oxosuccinate -> CO2, carbon dioxide + H+, proton + 4-Methyl-2-oxopentanoate  (chloroplast)
   Genes: lcl_NC_048442.1_prot_XP_034702459.1_555

Genes: LOC117918734, LOC117914643, lcl_NC_048435.1_prot_XP_034685948.1_1668, lcl_NC_048435.1_prot_XP_034685949.1_1669, lcl_NC_048442.1_prot_XP_034702459.1_555, At2g43090, lcl_NC_048435.1_prot_XP_034684960.1_1139, lcl_NC_048435.1_prot_XP_034684961.1_1140, lcl_NC_048438.1_prot_XP_034693443.1_192